One subsystem of SRR9206123.asm1 (Gibbons-Lab/2021_microbiome_course_data), a genome-scale metabolic model of an organism or community that the file does not name: 4 reactions and 2 genes.
The model file names no subsystems; reactions are grouped by the subsystem or pathway that their identifiers have in BiGG, VMH, KEGG or MetaCyc, so a group may be only a fragment of its pathway.

reaction | equation | compartment | EC | gene rule | PMID
Alpha-glucuronidase, de-branching xylan | H2O + Xylan (4 backbone units, 1 glcur side chain) <-> D-Glucuronate + Xylotetraose | cytosol | - | - | -
Exo-xylosidase | 3 H2O + Xylotetraose <-> 4 D-Xylose | cytosol | - | k141_46_255 or k141_62_68 | -
Exo-xylosidase | 2 H2O + Xylotriose <-> 3 D-Xylose | cytosol | - | k141_46_255 or k141_62_68 | -
Exo-xylosidase | H2O + Xylobiose <-> 2 D-Xylose | cytosol | - | k141_46_255 or k141_62_68 | -

Genes: k141_46_255, k141_62_68

Subsystem: Xylan Metabolism